One subsystem of Mycobacterium_SEED_model (GalanVE/MeIA_2025_Bioinformatica), a genome-scale metabolic model of an organism or community that the file does not name: 13 reactions and 16 genes.
The model file names no subsystems; reactions are grouped by the subsystem or pathway that their identifiers have in BiGG, VMH, KEGG or MetaCyc, so a group may be only a fragment of its pathway.

- Phosphate + 5-Methylthioadenosine <=> Adenine + methylthioribose-1-phosphate in the cytosol_0. S methyl 5 thioadenosine phosphate S methyl 5 thio alpha D ribosyl transferase (EC 2.4.2.28), encoded by fig|6666666.1447716.peg.4023.
- ATP + 5-Methylthio-D-ribose <=> ADP + H+ + methylthioribose-1-phosphate in the cytosol_0. ATP:S5-methyl-5-thio-D-ribose 1-phosphotransferase (EC 2.7.1.100), encoded by fig|6666666.1447716.peg.315.
- H2O + L-Cysteine => NH3 + Pyruvate + H+ + H2S in the cytosol_0. L Cysteine hydrogen sulfide lyase deaminating pyruvate forming (EC 4.1.99.1, 4.4.1.1, 4.4.1.28), encoded by fig|6666666.1447716.peg.3343 or fig|6666666.1447716.peg.1216.
- Sulfite + Mercaptopyruvate <=> Pyruvate + H2S2O3 in the cytosol_0. 3-Mercaptopyruvate:cyanide sulfurtransferase (EC 2.8.1.2), encoded by fig|6666666.1447716.peg.2729.
- 3-Sulfolactate <=> Pyruvate + Sulfite in the cytosol_0. 3-sulfolactate bisulfite-lyase (EC 4.4.1.24), encoded by fig|6666666.1447716.peg.2609 or fig|6666666.1447716.peg.2915.
- H2S2O3 + O-Acetyl-L-homoserine + trdrd => Acetate + H+ + Sulfite + Homocysteine + trdox in the cytosol_0. O acetyl L homoserine acetate lyase L homocysteine forming, encoded by fig|6666666.1447716.peg.3751 or fig|6666666.1447716.peg.4314.
- Homocysteine + 5-Methyltetrahydropteroyltri-L-glutamate <=> L-Methionine + Tetrahydropteroyltri-L-glutamate in the cytosol_0. 5 Methyltetrahydropteroyltri L glutamate L homocysteine S methyltransferase (EC 2.1.1.14), encoded by fig|6666666.1447716.peg.4696.
- H2O + ATP + L-Methionine => Phosphate + PPi + S-Adenosyl-L-methionine + H+ in the cytosol_0. ATP L methionine S adenosyltransferase (EC 2.5.1.6), encoded by fig|6666666.1447716.peg.2866.
- Homocysteine + 5-Methyltetrahydrofolate <=> L-Methionine + Tetrahydrofolate in the cytosol_0. 5-Methyltetrahydrofolate:L-homocysteine S-methyltransferase (EC 2.1.1.13), encoded by fig|6666666.1447716.peg.2167.
- H2O + S-Adenosyl-homocysteine <=> Homocysteine + Adenosine in the cytosol_0. S-Adenosyl-L-homocysteine hydrolase (EC 3.3.1.1), encoded by fig|6666666.1447716.peg.3659 or fig|6666666.1447716.peg.3493.
- H2S + O-Succinyl-L-homoserine => Succinate + Homocysteine in the cytosol_0. O4 succinyl L homoserine hydrogen sulfide S 3 amino 3 carboxypropyltransferase (EC 2.5.1.-, 2.5.1.48), encoded by fig|6666666.1447716.peg.4314 or fig|6666666.1447716.peg.3751.
- H2S + O-Acetyl-L-homoserine => Acetate + Homocysteine in the cytosol_0. O acetyl L homoserine hydrogen sulfide S 3 amino 3 carboxypropyltransferase (EC 2.5.1.49, 4.2.99.10), encoded by fig|6666666.1447716.peg.4314 or fig|6666666.1447716.peg.3751.
- Acetyl-CoA + L-Homoserine => CoA + O-Acetyl-L-homoserine in the cytosol_0. Acetyl-CoA:L-homoserine O-acetyltransferase (EC 2.3.1.31), encoded by fig|6666666.1447716.peg.3752 or fig|6666666.1447716.peg.2379.

Subsystem: Cysteine and methionine metabolism